One subsystem of 1496.3079.PATRIC.KEGGprot.bhi (csbl/cdifficile_diet_interactions), a genome-scale metabolic model of an organism or community that the file does not name: 10 reactions and 11 genes.
The model file names no subsystems; reactions are grouped by the subsystem or pathway that their identifiers have in BiGG, VMH, KEGG or MetaCyc, so a group may be only a fragment of its pathway.
The model names genes by KEGG entries, such as cdc:CD196_2070. These are probably homologs, not this organism's own genes.

reaction | equation | compartment | EC | gene rule | PMID
5-Hydroxyindoleacetaldehyde:NAD+ oxidoreductase | 5-Hydroxyindoleacetaldehyde + H2O + NAD <=> 5-Hydroxyindoleacetate + NADH + 2 H+ | cytosol | 1.2.1.3 | cdc:CD196_2070 | -
Indole-3-acetaldehyde:NAD+ oxidoreductase | Indoleacetaldehyde + H2O + NAD <=> Indoleacetate + NADH + 2 H+ | cytosol | 1.2.1.3 | cdc:CD196_2070 | -
3-Indoleacetonitrile aminohydrolase | 3-Indoleacetonitrile + 2 H2O <=> NH3 + Indoleacetate | cytosol | 3.5.5.1 | lrs:PX52LOC_04805 or cdf:CD630_28420 | -
Indole Acetamide Hydrolase | Indole-3-acetamide + H2O => NH3 + Indoleacetate | cytosol | 3.5.1.4 | fbt:D770_25305 or lagg:B0E33_10030 or vei:Veis_0353 | -
Acetyl-CoA:aralkylamine N-acetyltransferase | Serotonin + Acetyl-CoA => N-Acetylserotonin + CoA + H+ | cytosol | 2.3.1.87 | pprf:DPRO_3122 | -
2-Aminomuconate Aminohydrolase | o-Aminomuconate + H2O => 4-Oxalocrotonate + NH3 | cytosol | 3.5.99.5 | sufl:FIL70_14010 or mau:Micau_4936 | -
Hydorogen-peroxide:hydrogen-peroxide oxidoreductase | 2 3-Hydroxyanthranilate + 4 O2 => 2 O2- + Cinnavalininate + 2 H2O2 + 2 H+ | cytosol | 1.11.1.21, 1.11.1.6 | rsa:RSal33209_0845 | -
Arylformamidase | N-Formylkynurenine + H2O <=> L-Kynurenine + Formate + H+ | cytosol | 3.5.1.9 | pdc:CDIF630_02175 | -
Aryl-formylamine amidohydrolase | 5-Hydroxy-N-formylkynurenine + H2O <=> 5-Hydroxykynurenine + Formate + H+ | cytosol | 3.5.1.9 | pdc:CDIF630_02175 | -
N-Formylanthranilate amidohydrolase | Formylanthranilate + H2O <=> Anthranilate + Formate + H+ | cytosol | 3.5.1.9 | pdc:CDIF630_02175 | -

Subsystem: Tryptophan metabolism